ecModel_batch (SysBioChalmers/EnzymeConstrained_humanModels): Beta oxidation of unsaturated fatty acids (n-7) (peroxisomal)
Organism: Homo sapiens
12 reactions and 9 genes.

reaction | equation | compartment | EC | gene rule | PMID
(arm) | (13Z)-eicosenoyl-CoA + O2 => pmet_HMR_3356 | peroxisome | - | ACOX3 or ACOX1 | -
(No1) | 12.8601 prot_O15254 [extracellular] + pmet_HMR_3356 [peroxisome] => H2O2 [peroxisome] + trans,cis-2,13-eicosadienoyl-CoA [peroxisome] | several | - | ACOX3 | -
(No1) | H2O [peroxisome] + trans,cis-2,13-eicosadienoyl-CoA [peroxisome] + 1.5288e-07 prot_P40939 [extracellular] + 1.5288e-07 prot_Q08426 [extracellular] + 1.5288e-07 prot_O75521 [extracellular] + 1.5288e-07 prot_P42126 [extracellular] => 3(S)-hydroxy-13-cis-eicosenoyl-CoA [peroxisome] | several | - | HADHA and EHHADH and ECI1 and ECI2 | -
(No1) | 3(S)-hydroxy-13-cis-eicosenoyl-CoA [peroxisome] + NAD+ [peroxisome] + 1.5288e-07 prot_Q08426 [extracellular] + 1.5288e-07 prot_P09110 [extracellular] + 1.5288e-07 prot_P51659 [extracellular] => 3-oxo-13-cis-eicosenoyl-CoA [peroxisome] + H+ [peroxisome] + NADH [peroxisome] | several | - | ACAA1 and EHHADH and HSD17B4 | -
(No1) | 3-oxo-13-cis-eicosenoyl-CoA [peroxisome] + CoA [peroxisome] + 1.8769e-05 prot_P09110 [extracellular] + 1.8769e-05 prot_Q9ULV0 [extracellular] => acetyl-CoA [peroxisome] + cis-vaccenoyl-CoA [peroxisome] | several | - | ACAA1 and MYO5B | -
(arm) | cis-vaccenoyl-CoA + O2 => pmet_HMR_3360 | peroxisome | - | ACOX3 or ACOX1 | -
(No1) | 12.8601 prot_O15254 [extracellular] + pmet_HMR_3360 [peroxisome] => H2O2 [peroxisome] + trans,cis-octadeca-2,11-dienoyl-CoA [peroxisome] | several | - | ACOX3 | -
(No1) | H2O [peroxisome] + trans,cis-octadeca-2,11-dienoyl-CoA [peroxisome] + 1.5288e-07 prot_P40939 [extracellular] + 1.5288e-07 prot_Q08426 [extracellular] + 1.5288e-07 prot_O75521 [extracellular] + 1.5288e-07 prot_P42126 [extracellular] => (S)-3-hydroxy-11-cis-octadecenoyl-CoA [peroxisome] | several | - | HADHA and EHHADH and ECI1 and ECI2 | -
(No1) | (S)-3-hydroxy-11-cis-octadecenoyl-CoA [peroxisome] + NAD+ [peroxisome] + 1.5288e-07 prot_Q08426 [extracellular] + 1.5288e-07 prot_P09110 [extracellular] + 1.5288e-07 prot_P51659 [extracellular] => 3-oxo-11-cis-octadecenoyl-CoA [peroxisome] + H+ [peroxisome] + NADH [peroxisome] | several | - | ACAA1 and EHHADH and HSD17B4 | -
(No1) | 3-oxo-11-cis-octadecenoyl-CoA [peroxisome] + CoA [peroxisome] + 1.8769e-05 prot_P09110 [extracellular] + 1.8769e-05 prot_Q9ULV0 [extracellular] => acetyl-CoA [peroxisome] + palmitoleoyl-CoA [peroxisome] | several | - | ACAA1 and MYO5B | -
(No2) | 12.8601 prot_Q15067 [extracellular] + pmet_HMR_3360 [peroxisome] => H2O2 [peroxisome] + trans,cis-octadeca-2,11-dienoyl-CoA [peroxisome] | several | - | ACOX1 | -
(No2) | 12.8601 prot_Q15067 [extracellular] + pmet_HMR_3356 [peroxisome] => H2O2 [peroxisome] + trans,cis-2,13-eicosadienoyl-CoA [peroxisome] | several | - | ACOX1 | -